# Pentose phosphate pathway - Synechococcus sp. RCC307
KEGG pathway syr00030
Organism: Synechococcus sp. RCC307 (Prokaryotes > Bacteria > Cyanobacteriota > Synechococcus)
Projected from a reference pathway through KEGG orthologs, so not all of it need apply to this organism.
Class: Metabolism > Carbohydrate metabolism

The pentose phosphate pathway is a process of glucose turnover that produces NADPH as reducing equivalents and pentoses as essential parts of nucleotides. There are two different phases in the pathway. One is irreversible oxidative phase in which glucose-6P is converted to ribulose-5P by oxidative decarboxylation, and NADPH is generated. The other is reversible non-oxidative phase in which phosphorylated sugars are interconverted to generate xylulose-5P, ribulose-5P, and ribose-5P. Phosphoribosyl pyrophosphate (PRPP) formed from ribose-5P is an activated compound used in the biosynthesis of histidine and purine/pyrimidine nucleotides. This pathway map also shows the Entner-Doudoroff pathway where 6-P-gluconate is dehydrated and then cleaved into pyruvate and glyceraldehyde-3P.

Pentose phosphate pathway (Pentose phosphate cycle) (module M00004, complete in this genome):
(1) beta-D-Glucose 6-phosphate => D-Glucono-1,5-lactone 6-phosphate. beta-D-Glucose 6-phosphate + NADP+ <=> D-Glucono-1,5-lactone 6-phosphate + NADPH + H+ (R02736, EC 1.1.1.363, 1.1.1.49). Catalysed by glucose-6-phosphate 1-dehydrogenase: zwf (SynRCC307_0759). Alternatively: beta-D-Glucose 6-phosphate + NAD+ <=> D-Glucono-1,5-lactone 6-phosphate + NADH + H+ (R10907, EC 1.1.1.363). Catalysed by glucose-6-phosphate 1-dehydrogenase: zwf.
(2) D-Glucono-1,5-lactone 6-phosphate => 6-Phospho-D-gluconate. D-Glucono-1,5-lactone 6-phosphate + H2O <=> 6-Phospho-D-gluconate (R02035, EC 3.1.1.31). Catalysed by 6-phosphogluconolactonase: pgl (SynRCC307_1251).
(3) 6-Phospho-D-gluconate => D-Ribulose 5-phosphate. 6-Phospho-D-gluconate + NADP+ <=> D-Ribulose 5-phosphate + CO2 + NADPH + H+ (R01528, EC 1.1.1.44). Catalysed by 6-phosphogluconate dehydrogenase: gnd (SynRCC307_1252). Alternatively: 6-Phospho-D-gluconate + NAD+ <=> D-Ribulose 5-phosphate + CO2 + NADH + H+ (R10221, EC 1.1.1.343). Catalysed by 6-phosphogluconate dehydrogenase: gnd.
(4) D-Ribulose 5-phosphate <=> D-Xylulose 5-phosphate (R01529, EC 5.1.3.1). Catalysed by ribulose-phosphate 3-epimerase: rpe (SynRCC307_1256).
(5) From the product of step 3: D-Ribulose 5-phosphate <=> D-Ribose 5-phosphate. D-Ribose 5-phosphate <=> D-Ribulose 5-phosphate (R01056, EC 5.3.1.6). Catalysed by ribose 5-phosphate isomerase A: rpiA (SynRCC307_1964).
(6) D-Ribose 5-phosphate + D-Xylulose 5-phosphate <=> Sedoheptulose 7-phosphate + D-Glyceraldehyde 3-phosphate. Sedoheptulose 7-phosphate + D-Glyceraldehyde 3-phosphate <=> D-Ribose 5-phosphate + D-Xylulose 5-phosphate (R01641, EC 2.2.1.1). Catalysed by transketolase: tktA (SynRCC307_0130).
(7) Sedoheptulose 7-phosphate + D-Glyceraldehyde 3-phosphate <=> D-Erythrose 4-phosphate + D-Fructose 6-phosphate (R08575, EC 2.2.1.2). Catalysed by transaldolase: tal (SynRCC307_0863).
(8) D-Erythrose 4-phosphate + D-Xylulose 5-phosphate <=> D-Fructose 6-phosphate + D-Glyceraldehyde 3-phosphate. D-Fructose 6-phosphate + D-Glyceraldehyde 3-phosphate <=> D-Erythrose 4-phosphate + D-Xylulose 5-phosphate (R01067, EC 2.2.1.1). Catalysed by transketolase: tktA.
(9) D-Fructose 6-phosphate <=> alpha-D-Glucose 6-phosphate. alpha-D-Glucose 6-phosphate <=> D-Fructose 6-phosphate (R13199, EC 5.3.1.9). Catalysed by glucose-6-phosphate isomerase: pgi (SynRCC307_1347).
(10) alpha-D-Glucose 6-phosphate <=> beta-D-Glucose 6-phosphate (R02739, EC 5.3.1.9). Catalysed by glucose-6-phosphate isomerase: pgi.

Further reactions:
* D-Fructose 1,6-bisphosphate <=> D-Glyceraldehyde 3-phosphate. D-Fructose 1,6-bisphosphate <=> Glycerone phosphate + D-Glyceraldehyde 3-phosphate (R01068, EC 4.1.2.13). Catalysed by fructose-bisphosphate aldolase, class II: cbbA (SynRCC307_1493); fructose-bisphosphate aldolase, class I: fbaB (SynRCC307_2020).
* 2-Dehydro-3-deoxy-6-phospho-D-gluconate <=> D-Glyceraldehyde 3-phosphate + Pyruvate (R05605, EC 4.1.2.14). Catalysed by 2-dehydro-3-deoxyphosphogluconate aldolase / (4S)-4-hydroxy-2-oxoglutarate aldolase: kdgA (SynRCC307_2192).
* D-Ribose 5-phosphate <=> 5-Phospho-alpha-D-ribose 1-diphosphate. ATP + D-Ribose 5-phosphate <=> AMP + 5-Phospho-alpha-D-ribose 1-diphosphate (R01049, EC 2.7.6.1). Catalysed by ribose-phosphate pyrophosphokinase: prs (SynRCC307_0771).
* D-Fructose 1,6-bisphosphate => D-Fructose 6-phosphate. D-Fructose 1,6-bisphosphate + H2O <=> D-Fructose 6-phosphate + Orthophosphate (R00762, EC 3.1.3.11). Catalysed by fructose-1,6-bisphosphatase II / sedoheptulose-1,7-bisphosphatase: glpX (SynRCC307_1255).
* alpha-D-Glucose 6-phosphate <=> beta-D-Fructose 6-phosphate (R02740, EC 5.3.1.9). Catalysed by glucose-6-phosphate isomerase: pgi.
* D-Glucono-1,5-lactone => D-Gluconic acid. D-Glucono-1,5-lactone + H2O <=> D-Gluconic acid (R01519, EC 3.1.1.17). Catalysed by gluconolactonase: SynRCC307_1922.
* D-Ribose <=> D-Ribose 5-phosphate. ATP + D-Ribose <=> ADP + D-Ribose 5-phosphate (R01051, EC 2.7.1.15). Catalysed by ribokinase: rbsK (SynRCC307_1169).
* alpha-D-Ribose 1-phosphate <=> D-Ribose 5-phosphate (R01057, EC 5.4.2.2). Catalysed by phosphoglucomutase: pmg (SynRCC307_0402).
* beta-D-Glucose <=> D-Glucono-1,5-lactone. beta-D-Glucose + NAD+ <=> D-Glucono-1,5-lactone + NADH + H+ (R01520, EC 1.1.1.47). Catalysed by glucose 1-dehydrogenase: gdh (SynRCC307_1928).
* beta-D-Glucose <=> D-Glucono-1,5-lactone. beta-D-Glucose + NADP+ <=> D-Glucono-1,5-lactone + NADPH + H+ (R01521, EC 1.1.1.47). Catalysed by glucose 1-dehydrogenase: gdh.
* 2-Deoxy-D-ribose 5-phosphate <=> D-Glyceraldehyde 3-phosphate. 2-Deoxy-D-ribose 5-phosphate <=> D-Glyceraldehyde 3-phosphate + Acetaldehyde (R01066, EC 4.1.2.4). Catalysed by deoxyribose-phosphate aldolase: deoC (SynRCC307_1799).
* Deoxyribose <=> 2-Deoxy-D-ribose 5-phosphate. 2-Deoxy-D-ribose 5-phosphate + ADP <=> Deoxyribose + ATP (R02750, EC 2.7.1.15). Catalysed by ribokinase: rbsK.

Modules complete in this genome:
* Pentose phosphate pathway (Pentose phosphate cycle) (M00004)
* PRPP biosynthesis, ribose-5P => PRPP (M00005)
* Pentose phosphate pathway, oxidative phase, glucose-6P => ribulose-5P (M00006)
* Pentose phosphate pathway, non-oxidative phase, fructose-6P => ribose-5P (M00007)
